MetaCyc:pyrimidine deoxyribonucleotide phosphorylation in an organism or community that the file does not name
Subsystem of Model Exported from COBRA Toolbox (emilpaulitz/PCM), a genome-scale metabolic model of an organism or community that the file does not name. It holds 3 reactions and 3 genes.

1. ATP:dCDP phosphotransferase, EC 2.7.4.6
   Adenosine 5-triphosphate + H+, proton + dCDP <-> Adenosine 5-diphosphate + dCTP  (chloroplast)
   Genes: At4g11010 or At4g23900 or At5g63310
   Rhea 27678, 27679; KEGG R02326; MetaNetX MNXR101939

2. ATP:dTDP phosphotransferase, EC 2.7.4.6
   Adenosine 5-triphosphate + H+, proton + dTDP <-> Adenosine 5-diphosphate + dTTP  (chloroplast)
   Genes: At4g11010 or At4g23900 or At5g63310
   Rhea 27682, 27683; KEGG R02093; MetaNetX MNXR101937

3. ATP:dTMP phosphotransferase, EC 2.7.4.12, 2.7.4.9
   Adenosine 5-triphosphate + H+, proton + dTMP -> Adenosine 5-diphosphate + dTDP  (chloroplast)
   Rhea 13517, 13518; KEGG R02094; MetaNetX MNXR97804
   Note: Imported from aragem model, gpr from Uniprot